One subsystem of Path2Models BMID000000140709, a genome-scale metabolic model of Ochrobactrum anthropi (strain ATCC 49188 / DSM 6882 / NCTC 12168): 3 reactions and 1 gene.
The model assigns no subsystems; reactions are grouped by the KEGG pathway of their KEGG reaction, so a group may be only a fragment of its pathway. Arrows are two-way because the pipeline did not curate directions.

1. R08042, EC 1.-.-.-
   H2O + 2-hydroxylamino-4,6-dinitrotoluene + 2 NAD(+) <=> 2 H(+) + 2 NADH(2-) + 2,4,6-trinitrotoluene  (intracellular)
   Genes: Oant_1468

2. R08017, EC 1.-.-.-
   2 H(+) + 2 NADH(2-) + 2,4,6-trinitrotoluene <=> 4-hydroxylamino-2,6-dinitrotoluene + H2O + 2 NAD(+)  (intracellular)
   Genes: Oant_1468

3. R08014, EC 1.-.-.-, 1.7.1.-
   2 H(+) + 2,4,6-trinitrotoluene + 2 NADPH <=> 4-hydroxylamino-2,6-dinitrotoluene + H2O + 2 NADP(+)  (intracellular)
   Genes: Oant_1468

Subsystem: Nitrotoluene degradation